Glycine and Serine Metabolism in Oceanobacillus picturae S1
Subsystem of EMBL GEMs Oceanobacillus picturae S1, a genome-scale metabolic model of Oceanobacillus picturae S1. It holds 9 reactions and 10 genes.
The model file names no subsystems; reactions are grouped by the subsystem or pathway that their identifiers have in BiGG, VMH, KEGG or MetaCyc, so a group may be only a fragment of its pathway.

1. Alanine glyoxylate aminotransferase  irreversible, EC 2.6.1.44
   L-Alanine + Glyoxylate <=> Glycine + Pyruvate  (cytosol)
   Genes: WP_036574293.1

2. Glycine hydroxymethyltransferase, reversible, EC 2.1.2.1
   L-Serine + 5,6,7,8-Tetrahydrofolate <=> Glycine + H2O + 5,10-Methylenetetrahydrofolate  (cytosol)
   Genes: WP_036578489.1

3. Glycine C-acetyltransferase, EC 2.3.1.37
   Acetyl-CoA + Glycine <=> L-2-Amino-3-oxobutanoate + CoA  (cytosol)
   Genes: WP_036577592.1

4. Glycerate kinase, EC 2.7.1.31
   ATP + (R)-Glycerate => D-Glycerate 2-phosphate + ADP + H+  (cytosol)
   Genes: WP_036573709.1

5. Phosphoglycerate dehydrogenase, EC 1.1.1.95
   3-Phospho-D-glycerate + NAD+ => 3-Phosphohydroxypyruvate + H+ + NADH  (cytosol)
   Genes: WP_036574294.1

6. Phosphoserine transaminase, EC 2.6.1.52
   3-Phosphohydroxypyruvate + L-Glutamate => 2-Oxoglutarate + O-Phospho-L-serine  (cytosol)

7. Phosphoserine phosphatase (L-serine), EC 3.1.3.3
   H2O + O-Phospho-L-serine => Phosphate + L-Serine  (cytosol)
   Genes: WP_036577173.1

8. L-serine deaminase, EC 4.3.1.19
   L-Serine => Ammonium + Pyruvate  (cytosol)
   Genes: WP_081779385.1 or (WP_036573124.1 and WP_036573125.1)

9. L-threonine dehydrogenase, EC 1.1.1.103
   NAD+ + L-Threonine => L-2-Amino-3-oxobutanoate + H+ + NADH  (cytosol)
   Genes: WP_036575694.1